Cardiolipin Biosynthesis CL(11:0/i-14:0/17:0/i-24:0) (SMP0187606)

Organism: Homo sapiens
Category: Metabolite Pathway / Metabolic

Description:
Cardiolipin (CL) is an important component of the inner mitochondrial membrane where it constitutes about 20% of the total lipid composition. It is essential for the optimal function of numerous enzymes that are involved in mitochondrial energy metabolism (Wikipedia). Cardiolipin biosynthesis occurs mainly in the mitochondria, but there also exists an alternative synthesis route for CDP-diacylglycerol that takes place in the endoplasmic reticulum. This second route may supplement this pathway. All membrane-localized enzymes are coloured dark green in the image. First, dihydroxyacetone phosphate (or glycerone phosphate) from glycolysis is used by the cytosolic enzyme glycerol-3-phosphate dehydrogenase [NAD(+)] to synthesize sn-glycerol 3-phosphate. Second, the mitochondrial outer membrane enzyme glycerol-3-phosphate acyltransferase esterifies an acyl-group to the sn-1 position of sn-glycerol 3-phosphate to form 1-acyl-sn-glycerol 3-phosphate (lysophosphatidic acid or LPA). Third, the enzyme 1-acyl-sn-glycerol-3-phosphate acyltransferase converts LPA into phosphatidic acid (PA or 1,2-diacyl-sn-glycerol 3-phosphate) by esterifying an acyl-group to the sn-2 position of the glycerol backbone. PA is then transferred to the inner mitochondrial membrane to continue cardiolipin synthesis. Fourth, magnesium-dependent phosphatidate cytidylyltransferase catalyzes the conversion of PA into CDP-diacylglycerol. Fifth, CDP-diacylglycerol--glycerol-3-phosphate 3-phosphatidyltransferase synthesizes phosphatidylglycerophosphate (PGP). Sixth, phosphatidylglycerophosphatase and protein-tyrosine phosphatase dephosphorylates PGP to form phosphatidylglycerol (PG). Last, cardiolipin synthase catalyzes the synthesis of cardiolipin by transferring a phosphatidyl group from a second CDP-diacylglycerol to PG. It requires a divalent metal cation cofactor.

References:
PMID 16678169, PMID 21173190, PMID 22409430, PMID 16460752, PMID 24549054, PMID 7772607, PMID 14702039, PMID 17974005